Lactobacillus plantarum strain FlyG20.1.4 (Tjmoutinho/Lactobacillus): Purine metabolism
Organism: Lactiplantibacillus plantarum
46 reactions and 42 genes.
The model file names no subsystems; reactions are grouped by the subsystem or pathway that their identifiers have in BiGG, VMH, KEGG or MetaCyc, so a group may be only a fragment of its pathway.

reaction | equation | compartment | EC | gene rule | PMID
ATP phosphohydrolase (protein-secreting) | H2O + ATP → ADP + Phosphate + H+ | cytosol | 3.6.1.15, 3.6.1.3, 3.6.1.5 | 1590_._608_._peg_._1142 or 1590_._608_._peg_._1587 | -
ATP:adenylylsulfate 3'-phosphotransferase | ATP + APS ⇌ ADP + 3-phosphoadenylylsulfate + H+ | cytosol | 2.7.1.25 | 1590_._608_._peg_._547 | -
guanosine-3',5'-bis(diphosphate) 3'-diphosphohydrolase | H2O + Guanosine 3',5'-bis(diphosphate) → PPi + GDP | cytosol | 3.1.7.2 | 1590_._608_._peg_._67 | -
ATP:AMP phosphotransferase | ATP + AMP + H+ ⇌ 2 ADP | cytosol | 2.7.4.3 | 1590_._608_._peg_._991 | -
2'-Deoxyguanosine 5'-triphosphate:oxydized-thioredoxin 2'-oxidoreductase | GTP + trdrd → H2O + dGTP + trdox | cytosol | 1.17.4.2 | 1590_._608_._peg_._699 | -
ATP:dGDP phosphotransferase | ATP + dGDP ⇌ ADP + dGTP | cytosol | 2.7.4.6 | 1590_._608_._peg_._2049 | -
ATP:deoxyguanosine 5'-phosphotransferase | ATP + Deoxyguanosine ⇌ ADP + H+ + dGMP | cytosol | 2.7.1.113 | ((1590_._608_._peg_._1686 or 1590_._608_._peg_._512) and (1590_._608_._peg_._1686 or 1590_._608_._peg_._512)) or (1590_._608_._peg_._1686 or 1590_._608_._peg_._512) | -
ATP:(d)GMP phosphotransferase | ATP + H+ + dGMP ⇌ ADP + dGDP | cytosol | 2.7.4.12, 2.7.4.8 | 1590_._608_._peg_._428 or 1590_._608_._peg_._428 | -
Adenosine ribohydrolase | H2O + Adenosine ⇌ D-Ribose + Adenine | cytosol | 3.2.2.1, 3.2.2.7, 3.2.2.8 | 1590_._608_._peg_._1821 | -
Xanthosine ribohydrolase | H2O + Xanthosine ⇌ D-Ribose + XAN | cytosol | 3.2.2.1, 3.2.2.8 | 1590_._608_._peg_._1821 | -
Inosine ribohydrolase | H2O + Inosine ⇌ D-Ribose + HYXN | cytosol | 3.2.2.1, 3.2.2.2, 3.2.2.8 | 1590_._608_._peg_._1821 | -
Guanosine ribohydrolase | H2O + Guanosine ⇌ D-Ribose + Guanine | cytosol | 3.2.2.1, 3.2.2.8 | 1590_._608_._peg_._1821 | -
GMP:diphosphate 5-phospho-alpha-D-ribosyltransferase | PRPP + Guanine → PPi + H+ + GMP | cytosol | 2.4.2.22, 2.4.2.7, 2.4.2.8 | 1590_._608_._peg_._1752 | -
inosine-5'-phosphate:NADP+ oxidoreductase (aminating) | NADPH + 2 H+ + GMP → NADP + NH3 + IMP | cytosol | 1.6.6.8, 1.7.1.7 | 1590_._608_._peg_._2425 | -
IMP:L-aspartate ligase (GDP-forming) | GTP + L-Aspartate + IMP → Phosphate + GDP + 2 H+ + Adenylosuccinate | cytosol | 6.3.4.4 | 1590_._608_._peg_._2424 | -
N6-(1,2-dicarboxyethyl)AMP AMP-lyase (fumarate-forming) | Adenylosuccinate ⇌ AMP + Fumarate | cytosol | 4.3.2.2 | 1590_._608_._peg_._2423 or 1590_._608_._peg_._2423 | -
1-(5'-Phosphoribosyl)-5-amino-4-(N-succinocarboxamide)-imidazole AMP-lyase | SAICAR ⇌ H+ + Fumarate + AICAR | cytosol | 4.3.2.2 | 1590_._608_._peg_._2423 or 1590_._608_._peg_._2423 | -
10-Formyltetrahydrofolate:5'-phosphoribosyl-5-amino-4-imidazolecarboxamide formyltransferase | 10-Formyltetrahydrofolate + AICAR ⇌ Tetrahydrofolate + FAICAR | cytosol | 2.1.2.3 | 1590_._608_._peg_._3120 and 1590_._608_._peg_._3120 | -
10-Formyltetrahydrofolate:5'-phosphoribosylglycinamide formyltransferase | 10-Formyltetrahydrofolate + GAR ⇌ H+ + Tetrahydrofolate + N-Formyl-GAR | cytosol | 2.1.2.2 | (1590_._608_._peg_._3121 or 1590_._608_._peg_._3122) or (1590_._608_._peg_._3121 or 1590_._608_._peg_._3122) | -
5'-Phosphoribosylformylglycinamide:L-glutamine amido-ligase (ADP-forming) | H2O + ATP + L-Glutamine + N-Formyl-GAR → ADP + Phosphate + L-Glutamate + H+ + 5'-Phosphoribosylformylglycinamidine | cytosol | 6.3.5.3 | 1590_._608_._peg_._3126 and 1590_._608_._peg_._3127 and 1590_._608_._peg_._3128 | -
2-(Formamido)-N1-(5-phosphoribosyl)acetamidine cyclo-ligase (ADP-forming) | ATP + 5'-Phosphoribosylformylglycinamidine ⇌ ADP + Phosphate + H+ + AIR | cytosol | 6.3.3.1 | 1590_._608_._peg_._3123 or 1590_._608_._peg_._3123 | -
IMP 1,2-hydrolase (decyclizing) | H2O + IMP ⇌ FAICAR | cytosol | 2.1.2.3, 3.5.4.10 | 1590_._608_._peg_._3120 and 1590_._608_._peg_._3120 | -
IMP:NAD+ oxidoreductase | H2O + NAD + IMP ⇌ NADH + H+ + XMP | cytosol | 1.1.1.205 | 1590_._608_._peg_._2358 | -
ATP:GMP phosphotransferase | ATP + H+ + GMP ⇌ ADP + GDP | cytosol | 2.7.4.8 | 1590_._608_._peg_._428 or 1590_._608_._peg_._428 | -
IMP:diphosphate phospho-D-ribosyltransferase | PRPP + HYXN → PPi + H+ + IMP | cytosol | 2.4.2.8 | 1590_._608_._peg_._1752 | -
XMP:pyrophosphate phosphoribosyltransferase | PRPP + XAN → PPi + H+ + XMP | cytosol | 2.4.2.22, 2.4.2.8 | 1590_._608_._peg_._1752 or 1590_._608_._peg_._2881 | -
Adenine aminohydrolase | H2O + H+ + Adenine → NH3 + HYXN | cytosol | 3.5.4.2 | 1590_._608_._peg_._1910 | -
AMP:diphosphate phospho-D-ribosyltransferase | PRPP + Adenine → PPi + AMP + H+ | cytosol | 2.4.2.7, 2.4.2.8 | 1590_._608_._peg_._1096 or 1590_._608_._peg_._478 | -
5-phosphoribosylamine:diphosphate phospho-alpha-D-ribosyltransferase (glutamate-amidating) | H2O + L-Glutamine + PRPP → PPi + L-Glutamate + H+ + 5-Phosphoribosylamine | cytosol | 2.4.2.14 | (1590_._608_._peg_._3124 or 1590_._608_._peg_._3125) or 1590_._608_._peg_._391 | -
5-Phospho-D-ribosylamine:glycine ligase (ADP-forming) | ATP + Glycine + 5-Phosphoribosylamine → ADP + Phosphate + H+ + GAR | cytosol | 6.3.4.13 | 1590_._608_._peg_._3119 | -
ATP:GDP phosphotransferase | ATP + GDP ⇌ ADP + GTP | cytosol | 2.7.4.6 | 1590_._608_._peg_._2049 | -
1-(5-Phosphoribosyl)-5-amino-4-carboxyimidazole:L-aspartate ligase (ADP-forming) | ATP + L-Aspartate + 5'-Phosphoribosyl-4-carboxy-5-aminoimidazole → ADP + Phosphate + H+ + SAICAR | cytosol | 6.3.2.6 | 1590_._608_._peg_._3129 or 1590_._608_._peg_._3123 | -
ATP:IDP phosphotransferase | ATP + IDP ⇌ ADP + ITP | cytosol | 2.7.4.6 | 1590_._608_._peg_._2049 | -
ADPribose ribophosphohydrolase | H2O + ADPribose → AMP + 2 H+ + ribose-5-phosphate | cytosol | 3.6.1.-, 3.6.1.13, 3.6.1.21 | 1590_._608_._peg_._1203 | -
ATP:deoxyadenosine 5'-phosphotransferase | ATP + Deoxyadenosine ⇌ ADP + H+ + dAMP | cytosol | 2.7.1.76 | (1590_._608_._peg_._1686 or 1590_._608_._peg_._512) and (1590_._608_._peg_._1686 or 1590_._608_._peg_._512) | -
ATP:dAMP phosphotransferase | ATP + H+ + dAMP ⇌ ADP + dADP | cytosol | 2.7.4.11, 2.7.4.3 | 1590_._608_._peg_._991 | -
ATP:dADP phosphotransferase | ATP + dADP ⇌ ADP + dATP | cytosol | 2.7.4.6 | 1590_._608_._peg_._2049 | -
2'-Deoxyadenosine 5'-diphosphate:oxidized-thioredoxin 2'-oxidoreductase | ADP + trdrd → H2O + dADP + trdox | cytosol | 1.17.4.1 | (1590_._608_._peg_._1377 or 1590_._608_._peg_._1378) and 1590_._608_._peg_._1376 and 1590_._608_._peg_._3081 | -
ATP:GTP 3'-diphosphotransferase | ATP + GTP ⇌ AMP + 2 H+ + Guanosine 5'-triphosphate,3'-diphosphate | cytosol | 2.7.6.5 | 1590_._608_._peg_._67 or (1590_._608_._peg_._1237 or 1590_._608_._peg_._2009) | -
2',3'-Cyclic AMP 3'-nucleotidohydrolase | H2O + 2',3'-Cyclic AMP → H+ + 3'-AMP | cytosol | 3.1.4.16 | 1590_._608_._peg_._2503 | -
2',3'-Cyclic GMP 3'-nucleotidohydrolase | H2O + 2',3'-Cyclic GMP → H+ + Gp | cytosol | 3.1.4.16 | 1590_._608_._peg_._2503 | -
ATP:adenosine 5'-phosphotransferase | ATP + Adenosine ⇌ ADP + AMP + H+ | cytosol | 2.7.1.20, 2.7.1.74 | 1590_._608_._peg_._641 | -
2'-Deoxyguanosine 5'-diphosphate:oxidized-thioredoxin 2'-oxidoreductase | GDP + trdrd → H2O + dGDP + trdox | cytosol | 1.17.4.1 | (1590_._608_._peg_._1377 or 1590_._608_._peg_._1378) and 1590_._608_._peg_._1376 and 1590_._608_._peg_._3081 | -
5-Hydroxyisourate amidohydrolase | H2O + 5-Hydroxyisourate → H+ + 5-Hydroxy-2-oxo-4-ureido-2,5-dihydro-1H-imidazole-5-carboxylate | cytosol | 3.5.2.17 | 1590_._608_._peg_._3106 | -
rxn04457 | 5-Hydroxy-2-oxo-4-ureido-2,5-dihydro-1H-imidazole-5-carboxylate → CO2 + (R)-Allantoin | cytosol | - | - | -
2'-Deoxyadenosine 5'-triphosphate:oxydized-thioredoxin 2'-oxidoreductase | ATP + trdrd → H2O + dATP + trdox | cytosol | 1.17.4.2 | 1590_._608_._peg_._699 | -